Shewanella_baltica_S32_bc27_testmultiplegenomes (TheMEMOLab/SalmonMicrobialGenomeAtlas_SMGA): Nitrogen metabolism
Organism: Shewanella baltica
4 reactions and 2 genes.

1. carbamate hydro-lyase (CBMTHL2)
   Carbamate + 2 H+ ⇌ CO2 + Ammonium  (cytosol)

2. NADH:hydroxylamine oxidoreductase (HAMNOR)
   H2O + NAD+ + Ammonium ⇌ 2 H+ + Hydroxylamine + NADH  (cytosol)
   Genes: Shewanella_baltica_S32_bc27__testmultiplegenomes.RAST.CDS.1256

3. nitric oxide dioxygenase (NODOx), EC 1.14.12.17
   NADH + 2 Nitric oxide + 2 O2 → H+ + NAD+ + 2 Nitrate  (cytosol)
   Genes: Shewanella_baltica_S32_bc27__testmultiplegenomes.RAST.CDS.1080

4. nitric oxide dioxygenase (NODOy), EC 1.14.12.17
   NADPH + 2 Nitric oxide + 2 O2 → H+ + NADP+ + 2 Nitrate  (cytosol)
   Genes: Shewanella_baltica_S32_bc27__testmultiplegenomes.RAST.CDS.1080

Genes: Shewanella_baltica_S32_bc27__testmultiplegenomes.RAST.CDS.1256, Shewanella_baltica_S32_bc27__testmultiplegenomes.RAST.CDS.1080